Styrene degradation in Bacillus thuringiensis (strain Al Hakam)
Subsystem of Path2Models BMID000000140824, a genome-scale metabolic model of Bacillus thuringiensis (strain Al Hakam). It holds 3 reactions and 4 genes.
The model assigns no subsystems; reactions are grouped by the KEGG pathway of their KEGG reaction, so a group may be only a fragment of its pathway. Arrows are two-way because the pipeline did not curate directions.

1. Homogentisate:oxygen 1,2-oxidoreductase (decyclizing), EC 1.13.11.5
   H(+) + 4-maleylacetoacetate <-> homogentisate + dioxygen  (intracellular)
   Genes: BALH_0227
   KEGG R02519

2. 2-phenylacetamide amidohydrolase, EC 3.5.1.4
   H(+) + H2O + 2-phenylacetamide <-> H(+) + NH4(+) + phenylacetate  (intracellular)
   Genes: BALH_1700 or BALH_1831 or BALH_2335
   KEGG R02540

3. R05551, EC 3.5.1.4, 3.5.1.49
   H2O + acrylamide <-> acrylate + NH4(+)  (intracellular)
   Genes: BALH_1700 or BALH_1831 or BALH_2335
   KEGG R05551

Genes: BALH_0227, BALH_1700, BALH_1831, BALH_2335